N10-formyl-tetrahydrofolate biosynthesis in an organism or community that the file does not name
Subsystem of BC (cumbof/muODE), a genome-scale metabolic model of an organism or community that the file does not name. It holds 15 reactions and 7 genes.

1. 5-Methyltetrahydrofolate:L-homocysteine S-methyltransferase, EC 2.1.1.13
   Homocysteine + 5-Methyltetrahydrofolate => L-Methionine + Tetrahydrofolate  (cytosol)
   Genes: CP022412_2_1914

2. 5,6,7,8-Tetrahydrofolate:NAD+ oxidoreductase, EC 1.5.1.3
   NAD + Tetrahydrofolate <=> H+ + NADH + Dihydrofolate  (cytosol)
   Genes: CP022412_2_1241 or CP022412_2_3553

3. 5,6,7,8-Tetrahydrofolate:NADP+ oxidoreductase, EC 1.5.1.3
   NADP + Tetrahydrofolate <=> H+ + NADPH + Dihydrofolate  (cytosol)
   Genes: CP022412_2_1241 or CP022412_2_3553

4. Dihydrofolate:NAD+ oxidoreductase, EC 1.5.1.3
   NAD + Dihydrofolate <=> H+ + NADH + Folate  (cytosol)
   Genes: CP022412_2_1241 or CP022412_2_3553

5. Dihydrofolate:NADP+ oxidoreductase, EC 1.5.1.3
   H+ + NADPH + Folate => NADP + Dihydrofolate  (cytosol)
   Genes: CP022412_2_1241 or CP022412_2_3553

6. 5,6,7,8-tetrahydrofolate:NADP+ oxidoreductase, EC 1.5.1.3
   2 H+ + 2 NADPH + Folate => 2 NADP + Tetrahydrofolate  (cytosol)
   Genes: CP022412_2_1241 or CP022412_2_3553

7. 5,10-Methylenetetrahydrofolate:glycine hydroxymethyltransferase, EC 2.1.2.1
   H2O + Glycine + 5-10-Methylenetetrahydrofolate <=> L-Serine + Tetrahydrofolate  (cytosol)
   Genes: CP022412_2_2501

8. 5,10-methylenetetrahydromethanopterin:glycine hydroxymethyltransferase, EC 2.1.2.1
   L-Serine + H4MPT => H2O + Glycine + 5,10-Methylenetetrahydromethanopterin  (cytosol)
   Genes: CP022412_2_2501 Closed in the default model.

9. glycine synthase, EC 1.4.4.2
   NAD + Glycine + Tetrahydrofolate => CO2 + NADH + NH3 + 5-10-Methylenetetrahydrofolate  (cytosol)
   Genes: CP022412_2_2300

10. 5,10-methylenetetrahydrofolate:NADP+ oxidoreductase, EC 1.5.1.5
   NADP + 5-10-Methylenetetrahydrofolate <=> NADPH + 5-10-Methenyltetrahydrofolate  (cytosol)
   Genes: CP022412_2_3201

11. 5,10-Methenyltetrahydrofolate 5-hydrolase(decyclizing), EC 3.5.4.9
   H2O + 5-10-Methenyltetrahydrofolate <=> H+ + 10-Formyltetrahydrofolate  (cytosol)
   Genes: CP022412_2_3201

12. 5,10-Methylenetetrahydrofolate:dUMP C-methyltransferase, EC 2.1.1.45
   5-10-Methylenetetrahydrofolate + dUMP => Dihydrofolate + dTMP  (cytosol)
   Genes: CP022412_2_3552

13. TMDSf, EC 2.1.1.45
   5-10-Methylenetetrahydrofolate + dUMP + FMNH2 <=> H+ + FMN + Tetrahydrofolate + dTMP  (cytosol)
   Genes: CP022412_2_3552

14. 5,6,7,8-Tetrahydrofolate:NAD+ oxidoreductase, EC 1.5.1.3
   2 H+ + 2 NADH + Folate => 2 NAD + Tetrahydrofolate  (cytosol)
   Genes: CP022412_2_1241 or CP022412_2_3553

15. 5-methyltetrahydropteroyltri-L-glutamate:L-selenohomocysteine Se-methyltransferase, EC 2.1.1.13
   5-Methyltetrahydropteroyltri-L-glutamate + Selenohomocysteine <=> Tetrahydropteroyltri-L-glutamate + Selenomethionine  (cytosol)
   Genes: CP022412_2_1914

Genes: CP022412_2_1241, CP022412_2_3553, CP022412_2_2501, CP022412_2_1914, CP022412_2_3201, CP022412_2_2300, CP022412_2_3552